Reactions with no subsystem in an organism or community that the file does not name (part 2 of 3)
Subsystem of Pasteurella_0 (cgj-tang/MAMBO_MCMC_run), a genome-scale metabolic model of an organism or community that the file does not name. It holds 387 reactions and 195 genes.

125. isoheptadecanoyl-glycerol-3-phosphate O-acyltransferase, EC 2.3.1.15
   Glycerol-3-phosphate + fa11coa → CoA + 1-isoheptadecanoyl-sn-glycerol 3-phosphate  (cytosol_0)
   Genes: ((kb|g.2884.peg.753) and (kb|g.2884.peg.672)) or (kb|g.2884.peg.983)

126. 4-methyl-3-oxo-hexanoyl-ACP:NADP+ oxidoreductase, EC 1.1.1.0
   NADPH + H+ + 4-methyl-3-oxo-hexanoyl-ACP ⇌ NADP + 4-methyl-3-hydroxy-hexanoyl-ACP  (cytosol_0)
   Genes: kb|g.2884.peg.276

127. 4-methyl-3-hydroxy-hexanoyl-ACP hydro-lyase, EC 4.2.1.0
   4-methyl-3-hydroxy-hexanoyl-ACP ⇌ H2O + 4-methyl-trans-hex-2-enoyl-ACP  (cytosol_0)
   Genes: kb|g.2884.peg.1572

128. 4-methyl-trans-hex-2-enoyl-ACP:NAD+ oxidoreductase (A-specific), EC 1.3.1.0
   NADH + H+ + 4-methyl-trans-hex-2-enoyl-ACP → NAD + 4-methyl-hexanoyl-ACP  (cytosol_0)
   Genes: kb|g.2884.peg.1691

129. 4-methyl-hexanoyl-ACP:malonyl-[acyl-carrier-protein] C-acyltransferase (decarboxylating), EC 2.3.1.0
   H+ + Malonyl-acyl-carrierprotein- + 4-methyl-hexanoyl-ACP → CO2 + ACP + 6-methyl-3-oxo-octanoyl-ACP  (cytosol_0)
   Genes: (kb|g.2884.peg.825) and unknown gene

130. 6-methyl-3-oxo-octanoyl-ACP:NADP+ oxidoreductase, EC 1.1.1.0
   NADPH + H+ + 6-methyl-3-oxo-octanoyl-ACP ⇌ NADP + 6-methyl-3-hydroxy-octanoyl-ACP  (cytosol_0)
   Genes: kb|g.2884.peg.276

131. 6-methyl-3-hydroxy-octanoyl-ACP hydro-lyase, EC 4.2.1.0
   6-methyl-3-hydroxy-octanoyl-ACP ⇌ H2O + 6-methyl-trans-oct-2-enoyl-ACP  (cytosol_0)
   Genes: kb|g.2884.peg.1572

132. 6-methyl-trans-oct-2-enoyl-ACP:NAD+ oxidoreductase (A-specific), EC 1.3.1.0
   NADH + H+ + 6-methyl-trans-oct-2-enoyl-ACP → NAD + 6-methyl-octanoyl-ACP  (cytosol_0)
   Genes: kb|g.2884.peg.1691

133. 6-methyl-octanoyl-ACP:malonyl-[acyl-carrier-protein] C-acyltransferase (decarboxylating), EC 2.3.1.0
   H+ + Malonyl-acyl-carrierprotein- + 6-methyl-octanoyl-ACP → CO2 + ACP + 8-methyl-3-oxo-decanoyl-ACP  (cytosol_0)
   Genes: (kb|g.2884.peg.825) and unknown gene

134. 8-methyl-3-oxo-decanoyl-ACP:NADP+ oxidoreductase, EC 1.1.1.0
   NADPH + H+ + 8-methyl-3-oxo-decanoyl-ACP ⇌ NADP + 8-methyl-3-hydroxy-decanoyl-ACP  (cytosol_0)
   Genes: kb|g.2884.peg.276

135. 8-methyl-3-hydroxy-decanoyl-ACP hydro-lyase, EC 4.2.1.0
   8-methyl-3-hydroxy-decanoyl-ACP ⇌ H2O + 8-methyl-trans-dec-2-enoyl-ACP  (cytosol_0)
   Genes: kb|g.2884.peg.1572

136. 8-methyl-trans-dec-2-enoyl-ACP:NAD+ oxidoreductase (A-specific), EC 1.3.1.0
   NADH + H+ + 8-methyl-trans-dec-2-enoyl-ACP → NAD + 8-methyl-decanoyl-ACP  (cytosol_0)
   Genes: kb|g.2884.peg.1691

137. 8-methyl-decanoyl-ACP:malonyl-[acyl-carrier-protein] C-acyltransferase (decarboxylating), EC 2.3.1.0
   H+ + Malonyl-acyl-carrierprotein- + 8-methyl-decanoyl-ACP → CO2 + ACP + 10-methyl-3-oxo-dodecanoyl-ACP  (cytosol_0)
   Genes: (kb|g.2884.peg.825) and unknown gene

138. 10-methyl-3-oxo-dodecanoyl-ACP:NADP+ oxidoreductase, EC 1.1.1.0
   NADPH + H+ + 10-methyl-3-oxo-dodecanoyl-ACP ⇌ NADP + 10-methyl-3-hydroxy-dodecanoyl-ACP  (cytosol_0)
   Genes: kb|g.2884.peg.276

139. 10-methyl-3-hydroxy-dodecanoyl-ACP hydro-lyase, EC 4.2.1.0
   10-methyl-3-hydroxy-dodecanoyl-ACP ⇌ H2O + 10-methyl-trans-dodec-2-enoyl-ACP  (cytosol_0)
   Genes: kb|g.2884.peg.1572

140. 10-methyl-trans-dodec-2-enoyl-ACP:NAD+ oxidoreductase (A-specific), EC 1.3.1.0
   NADH + H+ + 10-methyl-trans-dodec-2-enoyl-ACP → NAD + 10-methyl-dodecanoyl-ACP  (cytosol_0)
   Genes: kb|g.2884.peg.1691

141. 10-methyl-dodecanoyl-ACP:malonyl-[acyl-carrier-protein] C-acyltransferase (decarboxylating), EC 2.3.1.0
   H+ + Malonyl-acyl-carrierprotein- + 10-methyl-dodecanoyl-ACP → CO2 + ACP + 12-methyl-3-oxo-tetra-decanoyl-ACP  (cytosol_0)
   Genes: (kb|g.2884.peg.825) and unknown gene

142. 12-methyl-3-oxo-tetra-decanoyl-ACP:NADP+ oxidoreductase, EC 1.1.1.0
   NADPH + H+ + 12-methyl-3-oxo-tetra-decanoyl-ACP ⇌ NADP + 12-methyl-3-hydroxy-tetra-decanoyl-ACP  (cytosol_0)
   Genes: kb|g.2884.peg.276

143. 12-methyl-3-hydroxy-tetra-decanoyl-ACP hydro-lyase, EC 4.2.1.0
   12-methyl-3-hydroxy-tetra-decanoyl-ACP ⇌ H2O + 12-methyl-trans-tetra-dec-2-enoyl-ACP  (cytosol_0)
   Genes: kb|g.2884.peg.1572

144. 12-methyl-trans-tetra-dec-2-enoyl-ACP:NAD+ oxidoreductase (A-specific), EC 1.3.1.0
   NADH + H+ + 12-methyl-trans-tetra-dec-2-enoyl-ACP → NAD + 12-methyl-tetra-decanoyl-ACP  (cytosol_0)
   Genes: kb|g.2884.peg.1691

145. 12-methyl-tetra-decanoyl-ACP:malonyl-[acyl-carrier-protein] C-acyltransferase (decarboxylating), EC 2.3.1.0
   H+ + Malonyl-acyl-carrierprotein- + 12-methyl-tetra-decanoyl-ACP → CO2 + ACP + 14-methyl-3-oxo-hexa-decanoyl-ACP  (cytosol_0)
   Genes: (kb|g.2884.peg.825) and unknown gene

146. 14-methyl-3-oxo-hexa-decanoyl-ACP:NADP+ oxidoreductase, EC 1.1.1.0
   NADPH + H+ + 14-methyl-3-oxo-hexa-decanoyl-ACP ⇌ NADP + 14-methyl-3-hydroxy-hexa-decanoyl-ACP  (cytosol_0)
   Genes: kb|g.2884.peg.276

147. 14-methyl-3-hydroxy-hexa-decanoyl-ACP hydro-lyase, EC 4.2.1.0
   14-methyl-3-hydroxy-hexa-decanoyl-ACP ⇌ H2O + 14-methyl-trans-hexa-dec-2-enoyl-ACP  (cytosol_0)
   Genes: kb|g.2884.peg.1572

148. 14-methyl-trans-hexa-dec-2-enoyl-ACP:NAD+ oxidoreductase (A-specific), EC 1.3.1.0
   NADH + H+ + 14-methyl-trans-hexa-dec-2-enoyl-ACP → NAD + 14-methyl-hexa-decanoyl-ACP  (cytosol_0)
   Genes: kb|g.2884.peg.1691

149. 5-methyl-3-oxo-hexanoyl-ACP:NADP+ oxidoreductase, EC 1.1.1.0
   NADPH + H+ + 5-methyl-3-oxo-hexanoyl-ACP ⇌ NADP + 5-methyl-3-hydroxy-hexanoyl-ACP  (cytosol_0)
   Genes: kb|g.2884.peg.276

150. 5-methyl-3-hydroxy-hexanoyl-ACP hydro-lyase, EC 4.2.1.0
   5-methyl-3-hydroxy-hexanoyl-ACP ⇌ H2O + 5-methyl-trans-hex-2-enoyl-ACP  (cytosol_0)
   Genes: kb|g.2884.peg.1572

151. 5-methyl-trans-hex-2-enoyl-ACP:NAD+ oxidoreductase (A-specific), EC 1.3.1.0
   NADH + H+ + 5-methyl-trans-hex-2-enoyl-ACP → NAD + 5-methyl-hexanoyl-ACP  (cytosol_0)
   Genes: kb|g.2884.peg.1691

152. 5-methyl-hexanoyl-ACP:malonyl-[acyl-carrier-protein] C-acyltransferase (decarboxylating), EC 2.3.1.0
   H+ + Malonyl-acyl-carrierprotein- + 5-methyl-hexanoyl-ACP → CO2 + ACP + 7-methyl-3-oxo-octanoyl-ACP  (cytosol_0)
   Genes: (kb|g.2884.peg.825) and unknown gene

153. 7-methyl-3-oxo-octanoyl-ACP:NADP+ oxidoreductase, EC 1.1.1.0
   NADPH + H+ + 7-methyl-3-oxo-octanoyl-ACP ⇌ NADP + 7-methyl-3-hydroxy-octanoyl-ACP  (cytosol_0)
   Genes: kb|g.2884.peg.276

154. 7-methyl-3-hydroxy-octanoyl-ACP hydro-lyase, EC 4.2.1.0
   7-methyl-3-hydroxy-octanoyl-ACP ⇌ H2O + 7-methyl-trans-oct-2-enoyl-ACP  (cytosol_0)
   Genes: kb|g.2884.peg.1572

155. 7-methyl-trans-oct-2-enoyl-ACP:NAD+ oxidoreductase (A-specific), EC 1.3.1.0
   NADH + H+ + 7-methyl-trans-oct-2-enoyl-ACP → NAD + 7-methyl-octanoyl-ACP  (cytosol_0)
   Genes: kb|g.2884.peg.1691

156. 7-methyl-octanoyl-ACP:malonyl-[acyl-carrier-protein] C-acyltransferase (decarboxylating), EC 2.3.1.0
   H+ + Malonyl-acyl-carrierprotein- + 7-methyl-octanoyl-ACP → CO2 + ACP + 9-methyl-3-oxo-decanoyl-ACP  (cytosol_0)
   Genes: (kb|g.2884.peg.825) and unknown gene

157. 9-methyl-3-oxo-decanoyl-ACP:NADP+ oxidoreductase, EC 1.1.1.0
   NADPH + H+ + 9-methyl-3-oxo-decanoyl-ACP ⇌ NADP + 9-methyl-3-hydroxy-decanoyl-ACP  (cytosol_0)
   Genes: kb|g.2884.peg.276

158. 9-methyl-3-hydroxy-decanoyl-ACP hydro-lyase, EC 4.2.1.0
   9-methyl-3-hydroxy-decanoyl-ACP ⇌ H2O + 9-methyl-trans-dec-2-enoyl-ACP  (cytosol_0)
   Genes: kb|g.2884.peg.1572

159. 9-methyl-trans-dec-2-enoyl-ACP:NAD+ oxidoreductase (A-specific), EC 1.3.1.0
   NADH + H+ + 9-methyl-trans-dec-2-enoyl-ACP → NAD + 9-methyl-decanoyl-ACP  (cytosol_0)
   Genes: kb|g.2884.peg.1691

160. 9-methyl-decanoyl-ACP:malonyl-[acyl-carrier-protein] C-acyltransferase (decarboxylating), EC 2.3.1.0
   H+ + Malonyl-acyl-carrierprotein- + 9-methyl-decanoyl-ACP → CO2 + ACP + 11-methyl-3-oxo-dodecanoyl-ACP  (cytosol_0)
   Genes: (kb|g.2884.peg.825) and unknown gene

161. 11-methyl-3-oxo-dodecanoyl-ACP:NADP+ oxidoreductase, EC 1.1.1.0
   NADPH + H+ + 11-methyl-3-oxo-dodecanoyl-ACP ⇌ NADP + 11-methyl-3-hydroxy-dodecanoyl-ACP  (cytosol_0)
   Genes: kb|g.2884.peg.276

162. 11-methyl-3-hydroxy-dodecanoyl-ACP hydro-lyase, EC 4.2.1.0
   11-methyl-3-hydroxy-dodecanoyl-ACP ⇌ H2O + 11-methyl-trans-dodec-2-enoyl-ACP  (cytosol_0)
   Genes: kb|g.2884.peg.1572

163. 11-methyl-trans-dodec-2-enoyl-ACP:NAD+ oxidoreductase (A-specific), EC 1.3.1.0
   NADH + H+ + 11-methyl-trans-dodec-2-enoyl-ACP → NAD + 11-methyl-dodecanoyl-ACP  (cytosol_0)
   Genes: kb|g.2884.peg.1691

164. 11-methyl-dodecanoyl-ACP:malonyl-[acyl-carrier-protein] C-acyltransferase (decarboxylating), EC 2.3.1.0
   H+ + Malonyl-acyl-carrierprotein- + 11-methyl-dodecanoyl-ACP → CO2 + ACP + 13-methyl-3-oxo-tetra-decanoyl-ACP  (cytosol_0)
   Genes: (kb|g.2884.peg.825) and unknown gene

165. 13-methyl-3-oxo-tetra-decanoyl-ACP:NADP+ oxidoreductase, EC 1.1.1.0
   NADPH + H+ + 13-methyl-3-oxo-tetra-decanoyl-ACP ⇌ NADP + 13-methyl-3-hydroxy-tetra-decanoyl-ACP  (cytosol_0)
   Genes: kb|g.2884.peg.276

166. 13-methyl-3-hydroxy-tetra-decanoyl-ACP hydro-lyase, EC 4.2.1.0
   13-methyl-3-hydroxy-tetra-decanoyl-ACP ⇌ H2O + 13-methyl-trans-tetra-dec-2-enoyl-ACP  (cytosol_0)
   Genes: kb|g.2884.peg.1572

167. 13-methyl-trans-tetra-dec-2-enoyl-ACP:NAD+ oxidoreductase (A-specific), EC 1.3.1.0
   NADH + H+ + 13-methyl-trans-tetra-dec-2-enoyl-ACP → NAD + 13-methyl-tetra-decanoyl-ACP  (cytosol_0)
   Genes: kb|g.2884.peg.1691

168. 13-methyl-tetra-decanoyl-ACP:malonyl-[acyl-carrier-protein] C-acyltransferase (decarboxylating), EC 2.3.1.0
   H+ + Malonyl-acyl-carrierprotein- + 13-methyl-tetra-decanoyl-ACP → CO2 + ACP + 15-methyl-3-oxo-hexa-decanoyl-ACP  (cytosol_0)
   Genes: (kb|g.2884.peg.825) and unknown gene

169. 15-methyl-3-oxo-hexa-decanoyl-ACP:NADP+ oxidoreductase, EC 1.1.1.0
   NADPH + H+ + 15-methyl-3-oxo-hexa-decanoyl-ACP ⇌ NADP + 15-methyl-3-hydroxy-hexa-decanoyl-ACP  (cytosol_0)
   Genes: kb|g.2884.peg.276

170. 15-methyl-3-hydroxy-hexa-decanoyl-ACP hydro-lyase, EC 4.2.1.0
   15-methyl-3-hydroxy-hexa-decanoyl-ACP ⇌ H2O + 15-methyl-trans-hexa-dec-2-enoyl-ACP  (cytosol_0)
   Genes: kb|g.2884.peg.1572

171. 15-methyl-trans-hexa-dec-2-enoyl-ACP:NAD+ oxidoreductase (A-specific), EC 1.3.1.0
   NADH + H+ + 15-methyl-trans-hexa-dec-2-enoyl-ACP → NAD + 15-methyl-hexa-decanoyl-ACP  (cytosol_0)
   Genes: kb|g.2884.peg.1691

172. 1-octadecanoyl-sn-glycerol 3-phosphate O-acyltransferase (n-C18:0), EC 2.3.1.51
   Octadecanoyl-ACP + 1-octadecanoyl-sn-glycerol 3-phosphate → ACP + 1,2-dioctadecanoyl-sn-glycerol 3-phosphate  (cytosol_0)
   Genes: (kb|g.2884.peg.703) or (kb|g.2884.peg.1310)

173. diacylglycerol kinase (n-C18:0), EC 2.7.1.107
   ATP + 1,2-Diacyl-sn-glycerol dioctadecanoyl ⇌ ADP + 1,2-dioctadecanoyl-sn-glycerol 3-phosphate  (cytosol_0)
   Genes: kb|g.2884.peg.1683

174. Phosphatidylglycerol synthase (n-C18:1), EC 2.7.8.5
   Glycerol-3-phosphate + CDP-1,2-dioctadec-11-enoylglycerol ⇌ CMP + Phosphatidylglycerophosphate dioctadec-11-enoyl  (cytosol_0)
   Genes: (kb|g.2884.peg.1908) or (kb|g.2884.peg.1913)

175. phosphatidylglycerol phosphate phosphatase (n-C18:1), EC 3.1.3.27
   H2O + Phosphatidylglycerophosphate dioctadec-11-enoyl → Phosphate + H+ + Phosphatidylglycerol dioctadec-11-enoyl  (cytosol_0)
   Genes: kb|g.2884.peg.1829

176. Phospholipase A2 (phosphatidylglycerol, n-C18:1) (periplasm), EC 3.1.1.4
   H2O + Phosphatidylglycerol dioctadec-11-enoyl ⇌ H+ + octadecenoate + 1-Acyl-sn-glycero-3-phosphoglycerol octadec-11-enoyl  (cytosol_0)
   Genes: kb|g.2884.peg.1956

177. Lysophospholipase L2 (2-acylglycerophosphoglycerol, n-C18:1), EC 3.1.1.5
   H2O + 2-Acyl-sn-glycero-3-phosphoglycerol octadec-11-enoyl ⇌ H+ + Glycerophosphoglycerol + octadecenoate  (cytosol_0)
   Genes: kb|g.2884.peg.95

178. Lysophospholipase L1 (2-acylglycerophosphoglycerol, n-C16:1) (periplasm), EC 3.1.1.5
   H2O + 1-Acyl-sn-glycero-3-phosphoglycerol hexadec-9-enoyl ⇌ H+ + Glycerophosphoglycerol + hexadecenoate  (cytosol_0)
   Genes: kb|g.2884.peg.95

179. Lysophospholipase L1 (2-acylglycerophosphoglycerol, n-C18:1) (periplasm), EC 3.1.1.5
   H2O + 1-Acyl-sn-glycero-3-phosphoglycerol octadec-11-enoyl ⇌ H+ + Glycerophosphoglycerol + octadecenoate  (cytosol_0)
   Genes: kb|g.2884.peg.95

180. Lysophospholipase L1 (2-acylglycerophosphoglycerol, n-C14:1) (periplasm), EC 3.1.1.5
   H2O + 1-Acyl-sn-glycero-3-phosphoglycerol tetradec-7-enoyl ⇌ H+ + Glycerophosphoglycerol + tetradecenoate  (cytosol_0)
   Genes: kb|g.2884.peg.95

181. Glycerophosphodiester phosphodiesterase (Glycerophosphoglycerol), EC 3.1.4.46
   H2O + Glycerophosphoglycerol → Glycerol-3-phosphate + Glycerol  (cytosol_0)
   Genes: kb|g.2884.peg.576

182. Lysophospholipase L2 (2-acylglycerophosphotidate, n-C12:0), EC 3.1.1.5
   H2O + 2-dodecanoyl-sn-glycerol 3-phosphate ⇌ H+ + Glycerol-3-phosphate + ddca  (cytosol_0)
   Genes: kb|g.2884.peg.95

183. Lysophospholipase L2 (2-acylglycerophosphotidate, n-C16:1), EC 3.1.1.5
   H2O + 2-hexadec-9-enoyl-sn-glycerol 3-phosphate ⇌ H+ + Glycerol-3-phosphate + hexadecenoate  (cytosol_0)
   Genes: kb|g.2884.peg.95

184. glycerol-3-phosphate dehydrogenase (menaquinone-8), EC 1.1.99.5
   Glycerol-3-phosphate + Menaquinone 8 → Glycerone-phosphate + Menaquinol 8  (cytosol_0)
   Genes: (kb|g.2884.peg.919) and (kb|g.2884.peg.939)

185. Trimethylamine N-oxide reductase (menaquinol 8)
   H+ + (CH3)3NO + Menaquinol 8 ⇌ H2O + (CH3)3N + Menaquinone 8  (cytosol_0)
   Genes: (kb|g.2884.peg.241) and (kb|g.2884.peg.960) and (kb|g.2884.peg.82)

186. Trimethylamine N-oxide reductase (demethylmenaquinol 8)
   H+ + (CH3)3NO + 2-Demethylmenaquinol 8 ⇌ H2O + (CH3)3N + 2-Demethylmenaquinone 8  (cytosol_0)
   Genes: (kb|g.2884.peg.241) and (kb|g.2884.peg.960) and (kb|g.2884.peg.82)

187. Dimethyl sulfoxide reductase (Demethylmenaquinol 8)
   DMSO + 2-Demethylmenaquinol 8 ⇌ H2O + Methyl sulfide + 2-Demethylmenaquinone 8  (cytosol_0)
   Genes: (kb|g.2884.peg.241) and (kb|g.2884.peg.960) and (kb|g.2884.peg.82)

188. Dimethyl sulfoxide reductase (Menaquinol 8)
   DMSO + Menaquinol 8 ⇌ H2O + Methyl sulfide + Menaquinone 8  (cytosol_0)
   Genes: (kb|g.2884.peg.241) and (kb|g.2884.peg.960) and (kb|g.2884.peg.82)

189. fumarate reductase, EC 1.3.99.1
   Fumarate + Menaquinol 8 ⇌ Succinate + Menaquinone 8  (cytosol_0)
   Genes: ((kb|g.2884.peg.1777) and (kb|g.2884.peg.1171)) or ((kb|g.2884.peg.1860) and unknown genes and (kb|g.2884.peg.1524) and unknown gene) or (kb|g.2884.peg.1171)

190. protoporphyrinogen oxidase (anaerobic), EC 1.3.3.4
   3 Fumarate + ProtoporphyrinogenIX ⇌ 3 Succinate + Protoporphyrin  (cytosol_0)
   Genes: kb|g.2884.peg.98

191. fumarate reductase, EC 1.3.99.1
   Fumarate + 2-Demethylmenaquinol 8 ⇌ Succinate + 2-Demethylmenaquinone 8  (cytosol_0)
   Genes: ((kb|g.2884.peg.1777) and (kb|g.2884.peg.1171)) or (kb|g.2884.peg.1171) or ((kb|g.2884.peg.1860) and unknown genes and (kb|g.2884.peg.1524) and unknown gene)

192. S-adenosylmethione:2-demethylmenaquinone methyltransferase
   S-Adenosyl-L-methionine + 2-Demethylmenaquinone 8 → S-Adenosyl-homocysteine + H+ + Menaquinone 8  (cytosol_0)
   Genes: (kb|g.2884.peg.1347) or (kb|g.2884.peg.653)

193. S-adenosylmethione:2-demthylmenaquinone methyltransferase (menaquinone 7)
   S-Adenosyl-homocysteine + H+ + Menaquinone 7 → S-Adenosyl-L-methionine + 2dmmq7  (cytosol_0)
   Genes: unknown gene

194. Biotin synthase, EC 2.8.1.6
   S-Adenosyl-L-methionine + S + Dethiobiotin → L-Methionine + H+ + BIOT + 5'-Deoxyadenosine  (cytosol_0)
   Genes: kb|g.2884.peg.948

195. DHNAOT7
   NADH + CO2 + PPi + 2dmmq7 → NAD + 1-4-Dihydroxy-2-naphthoate + all-trans-Heptaprenyl diphosphate  (cytosol_0)
   Genes: unknown gene

196. O-Succinylbenzoyl-CoA 1,4-dihydroxy-2-naphthoate-lyase, EC 4.1.3.36
   Succinylbenzoyl-CoA ⇌ CoA + 1-4-Dihydroxy-2-naphthoate  (cytosol_0)
   Genes: kb|g.2884.peg.1122

197. rxn12008, EC 2.5.1.-
   Isopentenyldiphosphate + all-trans-Heptaprenyl diphosphate → PPi + Farnesylfarnesylgeraniol  (cytosol_0)
   Genes: unknown gene

198. dihydroorotic acid (menaquinone-8), EC 1.3.3.1
   S-Dihydroorotate + Menaquinone 8 → Orotate + Menaquinol 8  (cytosol_0)
   Genes: kb|g.2884.peg.1011

199. Lysophospholipase L1 (2-acylglycerophosphotidate, n-C18:1) (periplasm), EC 3.1.1.5
   H2O + 1-octadec-11-enoyl-sn-glycerol 3-phosphate ⇌ H+ + Glycerol-3-phosphate + octadecenoate  (cytosol_0)
   Genes: kb|g.2884.peg.95

200. Phosphatidylglycerol synthase (n-C14:1), EC 2.7.8.5
   Glycerol-3-phosphate + CDP-1,2-ditetradec-7-enoylglycerol ⇌ CMP + Phosphatidylglycerophosphate ditetradec-7-enoyl  (cytosol_0)
   Genes: (kb|g.2884.peg.1908) or (kb|g.2884.peg.1913)

201. phosphatidylglycerol phosphate phosphatase (n-C14:1), EC 3.1.3.27
   H2O + Phosphatidylglycerophosphate ditetradec-7-enoyl → Phosphate + H+ + Phosphatidylglycerol ditetradec-7-enoyl  (cytosol_0)
   Genes: kb|g.2884.peg.1829

202. Phospholipase A2 (phosphatidylglycerol, n-C14:1) (periplasm), EC 3.1.1.4
   H2O + Phosphatidylglycerol ditetradec-7-enoyl → H+ + tetradecenoate + 1-Acyl-sn-glycero-3-phosphoglycerol tetradec-7-enoyl  (cytosol_0)
   Genes: kb|g.2884.peg.1956

203. Lysophospholipase L1 (2-acylglycerophosphoethanolamine, n-C14:1) (periplasm), EC 3.1.1.5
   H2O + 1-Acyl-sn-glycero-3-phosphoethanolamine tetradec-7-enoyl ⇌ H+ + Glycerophosphoethanolamine + tetradecenoate  (cytosol_0)
   Genes: kb|g.2884.peg.95

204. Lysophospholipase L1 (2-acylglycerophosphoethanolamine, n-C16:1) (periplasm), EC 3.1.1.5
   H2O + 1-Acyl-sn-glycero-3-phosphoethanolamine hexadec-9-enoyl ⇌ H+ + Glycerophosphoethanolamine + hexadecenoate  (cytosol_0)
   Genes: kb|g.2884.peg.95

205. Lysophospholipase L1 (2-acylglycerophosphoethanolamine, n-C18:1) (periplasm), EC 3.1.1.5
   H2O + L-2-Lysophosphatidylethanolamine ⇌ H+ + Glycerophosphoethanolamine + octadecenoate  (cytosol_0)
   Genes: kb|g.2884.peg.95

206. Lysophospholipase L2 (2-acylglycerophosphoethanolamine, n-C18:1), EC 3.1.1.5
   H2O + 2-Acyl-sn-glycero-3-phosphoethanolamine octadec-11-enoyl ⇌ H+ + Glycerophosphoethanolamine + octadecenoate  (cytosol_0)
   Genes: kb|g.2884.peg.95

207. Lysophospholipase L1 (2-acylglycerophosphoethanolamine, n-C12:0) (periplasm), EC 3.1.1.5
   H2O + 1-Acyl-sn-glycero-3-phosphoethanolamine dodecanoyl ⇌ H+ + Glycerophosphoethanolamine + ddca  (cytosol_0)
   Genes: kb|g.2884.peg.95

208. Lysophospholipase L2 (2-acylglycerophosphoethanolamine, n-C12:0), EC 3.1.1.5
   H2O + 2-Acyl-sn-glycero-3-phosphoethanolamine dodecanoyl ⇌ H+ + Glycerophosphoethanolamine + ddca  (cytosol_0)
   Genes: kb|g.2884.peg.95

209. Lysophospholipase L2 (2-acylglycerophosphoethanolamine, n-C16:1), EC 3.1.1.5
   H2O + 2-Acyl-sn-glycero-3-phosphoethanolamine hexadec-9-enoyl ⇌ H+ + Glycerophosphoethanolamine + hexadecenoate  (cytosol_0)
   Genes: kb|g.2884.peg.95

210. Lysophospholipase L1 (2-acylglycerophosphoethanolamine, n-C14:0) (periplasm), EC 3.1.1.5
   H2O + 1-Acyl-sn-glycero-3-phosphoethanolamine tetradecanoyl ⇌ H+ + Glycerophosphoethanolamine + Myristic acid  (cytosol_0)
   Genes: kb|g.2884.peg.95

211. Lysophospholipase L2 (2-acylglycerophosphoethanolamine, n-C14:0), EC 3.1.1.5
   H2O + 2-Acyl-sn-glycero-3-phosphoethanolamine tetradecanoyl ⇌ H+ + Glycerophosphoethanolamine + Myristic acid  (cytosol_0)
   Genes: kb|g.2884.peg.95

212. Lysophospholipase L2 (2-acylglycerophosphoethanolamine, n-C18:0), EC 3.1.1.5
   H2O + 2-Acyl-sn-glycero-3-phosphoethanolamine (n-C18:0) ⇌ H+ + Glycerophosphoethanolamine + ocdca  (cytosol_0)
   Genes: kb|g.2884.peg.95

213. Phospholipase A2 (phosphatidylethanolamine, n-C18:0) (periplasm), EC 3.1.1.4
   H2O + phosphatidylethanolamine dioctadecanoyl ⇌ 3 H+ + ocdca + L-2-Lysophosphatidylethanolamine  (cytosol_0)
   Genes: kb|g.2884.peg.1956

214. Phospholipase A2 (phosphatidylethanolamine, n-C18:1) (periplasm), EC 3.1.1.4
   H2O + phosphatidylethanolamine dioctadec-11-enoyl ⇌ H+ + L-2-Lysophosphatidylethanolamine + octadecenoate  (cytosol_0)
   Genes: kb|g.2884.peg.1956

215. Lysophospholipase L1 (2-acylglycerophosphoethanolamine, n-C18:0) (periplasm), EC 3.1.1.5
   H2O + H+ + L-2-Lysophosphatidylethanolamine → Glycerophosphoethanolamine + ocdca  (cytosol_0)
   Genes: kb|g.2884.peg.95

216. Phospholipase A1 (phosphatidylglycerol, n-C18:1) (periplasm), EC 3.1.1.32
   H2O + Phosphatidylglycerol dioctadec-11-enoyl ⇌ H+ + octadecenoate + 2-Acyl-sn-glycero-3-phosphoglycerol octadec-11-enoyl  (cytosol_0)
   Genes: kb|g.2884.peg.1956

217. Phospholipase A2 (phosphatidate, n-C18:1) (periplasm), EC 3.1.1.4
   H2O + 1,2-dioctadec-11-enoyl-sn-glycerol 3-phosphate ⇌ H+ + octadecenoate + 1-octadec-11-enoyl-sn-glycerol 3-phosphate  (cytosol_0)
   Genes: kb|g.2884.peg.1956

218. fatty-acid--CoA ligase (octadecenoate)
   ATP + CoA + H+ + octadecenoate → PPi + AMP + Octadecenoyl-CoA  (cytosol_0)
   Genes: (kb|g.2884.peg.1326) or (kb|g.2884.peg.988)

219. Phospholipase A1 (phosphatidylethanolamine, n-C18:1) (periplasm), EC 3.1.1.32
   H2O + phosphatidylethanolamine dioctadec-11-enoyl ⇌ H+ + octadecenoate + 2-Acyl-sn-glycero-3-phosphoethanolamine octadec-11-enoyl  (cytosol_0)
   Genes: kb|g.2884.peg.1956

220. Phospholipase A1 (phosphatidate, n-C18:1) (periplasm), EC 3.1.1.32
   H2O + 1,2-dioctadec-11-enoyl-sn-glycerol 3-phosphate ⇌ H+ + octadecenoate + 2-octadec-11-enoyl-sn-glycerol 3-phosphate  (cytosol_0)
   Genes: kb|g.2884.peg.1956

221. 1-octadec-7-enoyl-sn-glycerol 3-phosphate O-acyltransferase (n-C18:1), EC 2.3.1.51
   Octadecenoyl-ACP + 1-octadec-11-enoyl-sn-glycerol 3-phosphate → ACP + 1,2-dioctadec-11-enoyl-sn-glycerol 3-phosphate  (cytosol_0)
   Genes: (kb|g.2884.peg.703) or (kb|g.2884.peg.1310)

222. CDP-diacylglycerol synthetase (n-C18:1), EC 2.7.7.41
   CTP + 1,2-dioctadec-11-enoyl-sn-glycerol 3-phosphate ⇌ PPi + CDP-1,2-dioctadec-11-enoylglycerol  (cytosol_0)
   Genes: (kb|g.2884.peg.1566) or (kb|g.2884.peg.1796)

223. Phosphatidylserine syntase (n-C18:1), EC 2.7.8.8
   L-Serine + CDP-1,2-dioctadec-11-enoylglycerol → CMP + H+ + phosphatidylserine dioctadec-11-enoyl  (cytosol_0)
   Genes: kb|g.2884.peg.795

224. Phosphatidylserine decarboxylase (n-C18:1), EC 4.1.1.65
   2 H+ + phosphatidylserine dioctadec-11-enoyl ⇌ CO2 + phosphatidylethanolamine dioctadec-11-enoyl  (cytosol_0)
   Genes: kb|g.2884.peg.908

225. diacylglycerol kinase (n-C18:1), EC 2.7.1.107
   ATP + 1,2-Diacyl-sn-glycerol dioctadec-11-enoyl ⇌ ADP + 1,2-dioctadec-11-enoyl-sn-glycerol 3-phosphate  (cytosol_0)
   Genes: kb|g.2884.peg.1683

226. Phospholipase A2 (phosphatidylglycerol, n-C14:0) (periplasm), EC 3.1.1.4
   H2O + Phosphatidylglycerol ditetradecanoyl ⇌ H+ + Myristic acid + 1-Acyl-sn-glycero-3-phosphoglycerol tetradecanoyl  (cytosol_0)
   Genes: kb|g.2884.peg.1956

227. Phospholipase A2 (phosphatidate, n-C14:0) (periplasm), EC 3.1.1.4
   H2O + 1,2-ditetradecanoyl-sn-glycerol 3-phosphate ⇌ H+ + Myristic acid + 1-tetradecanoyl-sn-glycerol 3-phosphate  (cytosol_0)
   Genes: kb|g.2884.peg.1956

228. Lysophospholipase L1 (2-acylglycerophosphoglycerol, n-C14:0) (periplasm), EC 3.1.1.5
   H2O + 1-Acyl-sn-glycero-3-phosphoglycerol tetradecanoyl ⇌ H+ + Glycerophosphoglycerol + Myristic acid  (cytosol_0)
   Genes: kb|g.2884.peg.95

229. Lysophospholipase L1 (2-acylglycerophosphoglycerol, n-C12:0) (periplasm), EC 3.1.1.5
   H2O + 1-Acyl-sn-glycero-3-phosphoglycerol dodecanoyl ⇌ H+ + ddca + Glycerophosphoglycerol  (cytosol_0)
   Genes: kb|g.2884.peg.95

230. Phospholipase A2 (phosphatidylglycerol, n-C12:0) (periplasm), EC 3.1.1.4
   H2O + Phosphatidylglycerol didodecanoyl ⇌ H+ + ddca + 1-Acyl-sn-glycero-3-phosphoglycerol dodecanoyl  (cytosol_0)
   Genes: kb|g.2884.peg.1956

231. Phospholipase A2 (phosphatidate, n-C12:0) (periplasm), EC 3.1.1.4
   H2O + 1,2-didodecanoyl-sn-glycerol 3-phosphate ⇌ H+ + ddca + 1-dodecanoyl-sn-glycerol 3-phosphate  (cytosol_0)
   Genes: kb|g.2884.peg.1956

232. Phospholipase A1 (phosphatidylethanolamine, n-C12:0) (periplasm), EC 3.1.1.32
   H2O + phosphatidylethanolamine didodecanoyl ⇌ H+ + ddca + 2-Acyl-sn-glycero-3-phosphoethanolamine dodecanoyl  (cytosol_0)
   Genes: kb|g.2884.peg.1956

233. Lysophospholipase L1 (2-acylglycerophosphotidate, n-C12:0) (periplasm), EC 3.1.1.5
   H2O + 1-dodecanoyl-sn-glycerol 3-phosphate ⇌ H+ + Glycerol-3-phosphate + ddca  (cytosol_0)
   Genes: kb|g.2884.peg.95

234. glycerol-3-phosphate acyltransferase (C18:1), EC 2.3.1.15
   Glycerol-3-phosphate + Octadecenoyl-ACP → ACP + 1-octadec-11-enoyl-sn-glycerol 3-phosphate  (cytosol_0)
   Genes: ((kb|g.2884.peg.753) and (kb|g.2884.peg.672)) or (kb|g.2884.peg.983)

235. Phosphatidylglycerol synthase (n-C18:0), EC 2.7.8.5
   Glycerol-3-phosphate + CDP-1,2-dioctadecanoylglycerol ⇌ CMP + Phosphatidylglycerophosphate dioctadecanoyl  (cytosol_0)
   Genes: (kb|g.2884.peg.1908) or (kb|g.2884.peg.1913)

236. phosphatidylglycerol phosphate phosphatase (n-C18:0), EC 3.1.3.27
   H2O + Phosphatidylglycerophosphate dioctadecanoyl → Phosphate + H+ + Phosphatidylglycerol dioctadecanoyl  (cytosol_0)
   Genes: kb|g.2884.peg.1829

237. stearoyl-cardiolipin synthase
   2 Phosphatidylglycerol dioctadecanoyl → Glycerol + Stearoylcardiolipin (B. subtilis)  (cytosol_0)
   Genes: unknown gene

238. glycerol-3-phosphate acyltransferase (C14:0), EC 2.3.1.15
   Glycerol-3-phosphate + Myristoyl-ACP → ACP + 1-tetradecanoyl-sn-glycerol 3-phosphate  (cytosol_0)
   Genes: ((kb|g.2884.peg.753) and (kb|g.2884.peg.672)) or (kb|g.2884.peg.983)

239. Lysophospholipase L1 (2-acylglycerophosphotidate, n-C14:0) (periplasm), EC 3.1.1.5
   H2O + 1-tetradecanoyl-sn-glycerol 3-phosphate ⇌ H+ + Glycerol-3-phosphate + Myristic acid  (cytosol_0)
   Genes: kb|g.2884.peg.95

240. Phosphatidylglycerol synthase (n-C12:0), EC 2.7.8.5
   Glycerol-3-phosphate + CDP-1,2-didodecanoylglycerol ⇌ CMP + Phosphatidylglycerophosphate didodecanoyl  (cytosol_0)
   Genes: (kb|g.2884.peg.1908) or (kb|g.2884.peg.1913)

241. phosphatidylglycerol phosphate phosphatase (n-C14:0), EC 3.1.3.27
   H2O + Phosphatidylglycerophosphate didodecanoyl → Phosphate + H+ + Phosphatidylglycerol didodecanoyl  (cytosol_0)
   Genes: kb|g.2884.peg.1829

242. Phospholipase A1 (phosphatidylglycerol, n-C12:0) (periplasm), EC 3.1.1.32
   H2O + Phosphatidylglycerol didodecanoyl ⇌ H+ + ddca + 2-Acyl-sn-glycero-3-phosphoglycerol dodecanoyl  (cytosol_0)
   Genes: kb|g.2884.peg.1956

243. Lysophospholipase L2 (2-acylglycerophosphoglycerol, n-C12:0), EC 3.1.1.5
   H2O + 2-Acyl-sn-glycero-3-phosphoglycerol dodecanoyl ⇌ H+ + ddca + Glycerophosphoglycerol  (cytosol_0)
   Genes: kb|g.2884.peg.95

244. Phospholipase A2 (phosphatidylethanolamine, n-C12:0) (periplasm), EC 3.1.1.4
   H2O + phosphatidylethanolamine didodecanoyl ⇌ H+ + ddca + 1-Acyl-sn-glycero-3-phosphoethanolamine dodecanoyl  (cytosol_0)
   Genes: kb|g.2884.peg.1956

245. Phospholipase A1 (phosphatidate, n-C12:0) (periplasm), EC 3.1.1.32
   H2O + 1,2-didodecanoyl-sn-glycerol 3-phosphate ⇌ H+ + ddca + 2-dodecanoyl-sn-glycerol 3-phosphate  (cytosol_0)
   Genes: kb|g.2884.peg.1956

246. Lysophospholipase L2 (2-acylglycerophosphoglycerol, n-C16:1), EC 3.1.1.5
   H2O + 2-Acyl-sn-glycero-3-phosphoglycerol hexadec-9-enoyl ⇌ H+ + Glycerophosphoglycerol + hexadecenoate  (cytosol_0)
   Genes: kb|g.2884.peg.95

247. Lysophospholipase L2 (2-acylglycerophosphoglycerol, n-C14:0), EC 3.1.1.5
   H2O + 2-Acyl-sn-glycero-3-phosphoglycerol tetradecanoyl ⇌ H+ + Glycerophosphoglycerol + Myristic acid  (cytosol_0)
   Genes: kb|g.2884.peg.95

248. Phospholipase A1 (phosphatidylethanolamine, n-C16:1) (periplasm), EC 3.1.1.32
   H2O + phosphatidylethanolamine dihexadec-9enoyl ⇌ H+ + hexadecenoate + 2-Acyl-sn-glycero-3-phosphoethanolamine hexadec-9-enoyl  (cytosol_0)
   Genes: kb|g.2884.peg.1956

249. Phospholipase A2 (phosphatidate, n-C16:1) (periplasm), EC 3.1.1.4
   H2O + 1,2-dihexadec-9-enoyl-sn-glycerol 3-phosphate ⇌ H+ + hexadecenoate + 1-hexadec-9-enoyl-sn-glycerol 3-phosphate  (cytosol_0)
   Genes: kb|g.2884.peg.1956

250. Phospholipase A1 (phosphatidate, n-C16:1) (periplasm), EC 3.1.1.32
   H2O + 1,2-dihexadec-9-enoyl-sn-glycerol 3-phosphate ⇌ H+ + hexadecenoate + 2-hexadec-9-enoyl-sn-glycerol 3-phosphate  (cytosol_0)
   Genes: kb|g.2884.peg.1956

251. Phospholipase A1 (phosphatidylglycerol, n-C16:1) (periplasm), EC 3.1.1.32
   H2O + Phosphatidylglycerol dihexadec-9-enoyl ⇌ H+ + hexadecenoate + 2-Acyl-sn-glycero-3-phosphoglycerol hexadec-9-enoyl  (cytosol_0)
   Genes: kb|g.2884.peg.1956

252. fatty-acid--CoA ligase (hexadecenoate), peroxisomal
   ATP + CoA + H+ + hexadecenoate → PPi + AMP + Hexadecenoyl-CoA  (cytosol_0)
   Genes: (kb|g.2884.peg.1326) or (kb|g.2884.peg.988)

253. Phospholipase A2 (phosphatidylethanolamine, n-C16:1) (periplasm), EC 3.1.1.4
   H2O + phosphatidylethanolamine dihexadec-9enoyl ⇌ H+ + hexadecenoate + 1-Acyl-sn-glycero-3-phosphoethanolamine hexadec-9-enoyl  (cytosol_0)
   Genes: kb|g.2884.peg.1956

254. Phospholipase A2 (phosphatidylglycerol, n-C16:1) (periplasm), EC 3.1.1.4
   H2O + Phosphatidylglycerol dihexadec-9-enoyl ⇌ H+ + hexadecenoate + 1-Acyl-sn-glycero-3-phosphoglycerol hexadec-9-enoyl  (cytosol_0)
   Genes: kb|g.2884.peg.1956

255. 1-hexadec-7-enoyl-sn-glycerol 3-phosphate O-acyltransferase (n-C16:1), EC 2.3.1.51
   Hexadecenoyl-ACP + 1-hexadec-9-enoyl-sn-glycerol 3-phosphate → ACP + 1,2-dihexadec-9-enoyl-sn-glycerol 3-phosphate  (cytosol_0)
   Genes: (kb|g.2884.peg.703) or (kb|g.2884.peg.1310)

256. diacylglycerol kinase (n-C16:1), EC 2.7.1.107
   ATP + 1,2-Diacyl-sn-glycerol dihexadec-9-enoyl ⇌ ADP + 1,2-dihexadec-9-enoyl-sn-glycerol 3-phosphate  (cytosol_0)
   Genes: kb|g.2884.peg.1683

257. CDP-diacylglycerol synthetase (n-C16:1), EC 2.7.7.41
   CTP + 1,2-dihexadec-9-enoyl-sn-glycerol 3-phosphate ⇌ PPi + CDP-1,2-dihexadec-9-enoylglycerol  (cytosol_0)
   Genes: (kb|g.2884.peg.1566) or (kb|g.2884.peg.1796)

258. Phosphatidylglycerol synthase (n-C16:1), EC 2.7.8.5
   Glycerol-3-phosphate + CDP-1,2-dihexadec-9-enoylglycerol ⇌ CMP + Phosphatidylglycerophosphate dihexadec-9-enoyl  (cytosol_0)
   Genes: (kb|g.2884.peg.1908) or (kb|g.2884.peg.1913)

259. phosphatidylglycerol phosphate phosphatase (n-C16:1), EC 3.1.3.27
   H2O + Phosphatidylglycerophosphate dihexadec-9-enoyl → Phosphate + H+ + Phosphatidylglycerol dihexadec-9-enoyl  (cytosol_0)
   Genes: kb|g.2884.peg.1829